# Caprolactam degradation - Salmonella enterica subsp. enterica serovar Typhi P-stx-12
KEGG pathway sex00930
Organism: Salmonella enterica subsp. enterica serovar Typhi P-stx-12 (Prokaryotes > Bacteria > Enterobacteria > Salmonella)
The steps and any description are KEGG's general ones. This genome's genes are matched to them by orthology.
Only part of this genome's gene assignments is listed here.
Class: Metabolism > Xenobiotics biodegradation and metabolism

## Reactions
  5-Carboxy-2-pentenoyl-CoA => (3S)-3-Hydroxyadipyl-CoA. 5-Carboxy-2-pentenoyl-CoA + H2O <=> (3S)-3-Hydroxyadipyl-CoA (R06942, EC 4.2.1.17). Catalysed by 3-hydroxyacyl-CoA dehydrogenase / enoyl-CoA hydratase / 3-hydroxybutyryl-CoA epimerase: STBHUCCB_5130; 3-hydroxyacyl-CoA dehydrogenase / enoyl-CoA hydratase / 3-hydroxybutyryl-CoA epimerase / enoyl-CoA isomerase: STBHUCCB_35030.
  (3S)-3-Hydroxyadipyl-CoA => 3-Oxoadipyl-CoA. (3S)-3-Hydroxyadipyl-CoA + NAD+ <=> 3-Oxoadipyl-CoA + NADH + H+ (R06941, EC 1.1.1.35). Catalysed by 3-hydroxyacyl-CoA dehydrogenase / enoyl-CoA hydratase / 3-hydroxybutyryl-CoA epimerase: STBHUCCB_5130; 3-hydroxyacyl-CoA dehydrogenase / enoyl-CoA hydratase / 3-hydroxybutyryl-CoA epimerase / enoyl-CoA isomerase: STBHUCCB_35030.
